Cell wall biosynthesis in Propionibacterium freudenreichii subsp. shermanii CIRM-BIA1
Subsystem of AGORA 1.03 Propionibacterium freudenreichii subsp. shermanii CIRM-BIA1, a genome-scale metabolic model of Propionibacterium freudenreichii subsp. shermanii CIRM-BIA1. It holds 29 reactions and 17 genes.

reaction | equation | compartment | EC | gene rule | PMID
G1PACT: glucosamine-1-phosphate N-acetyltransferase | Acetyl-CoA + D-Glucosamine 1-phosphate => N-Acetyl-D-glucosamine 1-phosphate + CoA + H+ | cytosol | 2.3.1.157, 2.3.1.4 | g.3231.peg.21 | -
GLNSP1: glutamine synthetase (uaaAgld) | ATP + Ammonium + Undecaprenyl-diphospho-N-acetylmuramoyl-(N-acetylglucosamine)-L-alanyl-D-glutamyl-L-lysyl-D-alanyl-D-alanine => ADP + H+ + phosphate + Undecaprenyl-diphospho-N-acetylmuramoyl-(N-acetylglucosamine)-L-alanyl-D-glutaminyl-L-lysyl-D-alanyl-D-alanine | cytosol | 6.3.1.2 | g.3231.peg.369 or g.3231.peg.349 | -
PGAMT: phosphoglucosamine mutase | D-Glucosamine 1-phosphate <=> D-Glucosamine 6-phosphate | cytosol | 5.4.2.10 | g.3231.peg.1326 | -
TDPDRE: DTDP-4-Dehydrorhamnose 3, 5-Epimerase | dTDP-4-dehydro-6-deoxy-alpha-D-glucose(2-) => dTDP-4-dehydro-6-deoxy-L-mannose(2-) | cytosol | 5.1.3.13 | g.3231.peg.1109 | -
TECA5S140: myristoyl-lipoteichoic acid synthesis (n=24), linked, N-acetylglucosamine substituted | Myristoyllipoteichoic acid (n=24), linked, unsubstituted + 24 UDP-N-acetyl-alpha-D-glucosamine(2-) <=> 24 H+ + Myristoyllipoteichoic acid (n=24), linked, N-acetyl-D-glucosamine + 24 UDP | cytosol | - | g.3231.peg.422 | -
TECA5S160: palmitoyl-lipoteichoic acid synthesis (n=24), linked, N-acetylglucosamine substituted | Palmitoyllipoteichoic acid (n=24), linked, unsubstituted + 24 UDP-N-acetyl-alpha-D-glucosamine(2-) <=> 24 H+ + Palmitoyllipoteichoic acid (n=24), linked, N-acetyl-D-glucosamine + 24 UDP | cytosol | - | g.3231.peg.422 | -
TECA5S180: stearoyl-lipoteichoic acid synthesis (n=24), linked, N-acetylglucosamine substituted | Stearoyllipoteichoic acid (n=24), linked, unsubstituted + 24 UDP-N-acetyl-alpha-D-glucosamine(2-) <=> 24 H+ + Stearoyllipoteichoic acid (n=24), linked, N-acetyl-D-glucosamine + 24 UDP | cytosol | - | g.3231.peg.422 | -
TECA5SAI15: anteisopentadecanoyl-lipoteichoic acid synthesis (n=24), linked, N-acetylglucosamine substituted | Anteisopentadecanoyllipoteichoic acid (n=24), linked, unsubstituted + 24 UDP-N-acetyl-alpha-D-glucosamine(2-) <=> Anteisopentadecanoyllipoteichoic acid (n=24), linked, N-acetyl-D-glucosamine + 24 H+ + 24 UDP | cytosol | - | g.3231.peg.422 | -
TECA5SAI17: anteisoheptadecanoyl-lipoteichoic acid synthesis (n=24), linked, N-acetylglucosamine substituted | Anteisoheptadecanoyllipoteichoic acid (n=24), linked, unsubstituted + 24 UDP-N-acetyl-alpha-D-glucosamine(2-) <=> Anteisoheptadecanoyllipoteichoic acid (n=24), linked, N-acetyl-D-glucosamine + 24 H+ + 24 UDP | cytosol | - | g.3231.peg.422 | -
TECA5SI14: isotetradecanoyl-lipoteichoic acid synthesis (n=24), linked, N-acetylglucosamine substituted | Isotetradecanoyllipoteichoic acid (n=24), linked, unsubstituted + 24 UDP-N-acetyl-alpha-D-glucosamine(2-) <=> 24 H+ + Isotetradecanoyllipoteichoic acid (n=24), linked, N-acetyl-D-glucosamine + 24 UDP | cytosol | - | g.3231.peg.422 | -
TECA5SI15: isopentadecanoyl-lipoteichoic acid synthesis (n=24), linked, N-acetylglucosamine substituted | Isopentadecanoyllipoteichoic acid (n=24), linked, unsubstituted + 24 UDP-N-acetyl-alpha-D-glucosamine(2-) <=> 24 H+ + Isopentadecanoyllipoteichoic acid (n=24), linked, N-acetyl-D-glucosamine + 24 UDP | cytosol | - | g.3231.peg.422 | -
TECA5SI16: isohexadecanoyl-lipoteichoic acid synthesis (n=24), linked, N-acetylglucosamine substituted | Isohexadecanoyllipoteichoic acid (n=24), linked, unsubstituted + 24 UDP-N-acetyl-alpha-D-glucosamine(2-) <=> 24 H+ + Isohexadecanoyllipoteichoic acid (n=24), linked, N-acetyl-D-glucosamine + 24 UDP | cytosol | - | g.3231.peg.422 | -
TECA5SI17: isoheptadecanoyl-lipoteichoic acid synthesis (n=24), linked, N-acetylglucosamine substituted | Isoheptadecanoyllipoteichoic acid (n=24), linked, unsubstituted + 24 UDP-N-acetyl-alpha-D-glucosamine(2-) <=> 24 H+ + Isoheptadecanoyllipoteichoic acid (n=24), linked, N-acetyl-D-glucosamine + 24 UDP | cytosol | - | g.3231.peg.422 | -
UAPGR: UDP-N-acetylenolpyruvoylglucosamine reductase | H+ + NADPH + UDP-N-acetyl-3-O-(1-carboxyvinyl)-D-glucosamine => NADP+ + UDP-N-acetylmuramate | cytosol | 1.3.1.98 | g.3231.peg.1705 | -
UAMAS: UDP-N-acetylmuramoyl-L-alanine synthetase | L-alanine + ATP + UDP-N-acetylmuramate => ADP + H+ + phosphate + UDP-N-acetylmuramoyl-L-alanine | cytosol | 6.3.2.8 | g.3231.peg.57 | -
UAMAGS: UDP-N-acetylmuramoyl-L-alanyl-D-glutamate synthetase | ATP + D-Glutamate + UDP-N-acetylmuramoyl-L-alanine => ADP + H+ + phosphate + UDP-N-acetylmuramoyl-L-alanyl-D-glutamate | cytosol | 6.3.2.9 | g.3231.peg.5 | -
UAAGDS: UDP-N-acetylmuramoyl-L-alanyl-D-glutamyl-meso-2,6-diaminopimelate synthetase | meso-2,6-Diaminoheptanedioate + ATP + UDP-N-acetylmuramoyl-L-alanyl-D-glutamate => ADP + H+ + phosphate + UDP-N-acetylmuramoyl-L-alanyl-D-gamma-glutamyl-meso-2,6-diaminopimelate | cytosol | 6.3.2.13 | g.3231.peg.597 | -
UGMDDS: UDP-N-acetylmuramoyl-L-alanyl-D-glutamyl-meso-2,6-diaminopimeloyl-D-alanyl-D-alanine synthetase | D-Alanyl-D-alanine + ATP + UDP-N-acetylmuramoyl-L-alanyl-D-gamma-glutamyl-meso-2,6-diaminopimelate => ADP + H+ + phosphate + UDP-N-acetylmuramoyl-L-alanyl-D-glutamyl-meso-2,6-diaminopimeloyl-D-alanyl-D-alanine | cytosol | 6.3.2.10 | g.3231.peg.463 | -
PAPPT3: phospho-N-acetylmuramoyl-pentapeptide-transferase (meso-2,6-diaminopimelate) | Undecaprenyl phosphate + UDP-N-acetylmuramoyl-L-alanyl-D-glutamyl-meso-2,6-diaminopimeloyl-D-alanyl-D-alanine => Undecaprenyl-diphospho-N-acetylmuramoyl-L-alanyl-D-glutamyl-meso-2,6-diaminopimeloyl-D-alanyl-D-alanine + UMP | cytosol | 2.7.8.13 | g.3231.peg.123 | -
UAGPT3: UDP-N-acetylglucosamine-N-acetylmuramyl-(pentapeptide)pyrophosphoryl-undecaprenol N-acetylglucosamine transferase | UDP-N-acetyl-alpha-D-glucosamine(2-) + Undecaprenyl-diphospho-N-acetylmuramoyl-L-alanyl-D-glutamyl-meso-2,6-diaminopimeloyl-D-alanyl-D-alanine => H+ + Undecaprenyl-diphospho-N-acetylmuramoyl-(N-acetylglucosamine)-L-ala-D-glu-meso-2,6-diaminopimeloyl-D-ala-D-ala + UDP | cytosol | 2.4.1.227 | g.3231.peg.781 | -
GLNSP3: glutamine synthetase (uaagmda) | ATP + Ammonium + Undecaprenyl-diphospho-N-acetylmuramoyl-(N-acetylglucosamine)-L-ala-D-glu-meso-2,6-diaminopimeloyl-D-ala-D-ala => ADP + H+ + phosphate + Undecaprenyl-diphospho-N-acetylmuramoyl-(N-acetylglucosamine)-L-alanyl-D-glutaminyl-meso-2,6-diaminopimeloyl-D-alanyl-D-alanine | cytosol | 6.3.1.2 | g.3231.peg.369 or g.3231.peg.349 | -
PEPGLY: Peptidoglycan subunit synthesis | Peptidoglycan polymer (n-1 subunits) + H+ + Undecaprenyl-diphospho-N-acetylmuramoyl-(N-acetylglucosamine)-L-ala-D-glu-meso-2,6-diaminopimeloyl-D-ala-D-ala => Peptidoglycan polymer (n subunits) + CO2 + Undecaprenyl diphosphate | cytosol | - | g.3231.peg.1093 or g.3231.peg.232 | -
UDCPDP: undecaprenyl-diphosphatase | H2O + Undecaprenyl diphosphate => H+ + phosphate + Undecaprenyl phosphate | cytosol | - | g.3231.peg.131 | -
ACGAMT: UDP-N-acetylglucosamine:undecaprenylphosphate N-acetylglucosamine -1-phosphate transferase | UDP-N-acetyl-alpha-D-glucosamine(2-) + Undecaprenyl phosphate => UMP + Undecaprenyl diphospho N-acetyl-glucosamine | cytosol | - | g.3231.peg.422 | -
PAPPT2: phospho-N-acetylmuramoyl-pentapeptide-transferase (gamma-glutamate) | UDP-N-acetylmuramoyl-L-alanyl-gamma-D-glutamyl-L-lysyl-D-alanyl-D-alanine + Undecaprenyl phosphate => Undecaprenyl-diphospho-N-acetylmuramoyl-L-alanyl-gamma-D-glutamyl-L-lysyl-D-alanyl-D-alanine + UMP | cytosol | 2.7.8.13 | g.3231.peg.123 | -
UAGPT2: UDP-N-acetylglucosamine-N-acetylmuramyl-(pentapeptide)pyrophosphoryl-undecaprenol N-acetylglucosamine transferase | Undecaprenyl-diphospho-N-acetylmuramoyl-L-alanyl-gamma-D-glutamyl-L-lysyl-D-alanyl-D-alanine + UDP-N-acetyl-alpha-D-glucosamine(2-) => H+ + Undecaprenyl-diphospho-N-acetylmuramoyl-(N-acetylglucosamine)-L-alanyl-gamma-D-glutamyl-L-lysyl-D-alanyl-D-alanine + UDP | cytosol | 2.4.1.227 | g.3231.peg.781 | -
GLNSP2: glutamine synthetase (uaaGgla) | ATP + Ammonium + Undecaprenyl-diphospho-N-acetylmuramoyl-(N-acetylglucosamine)-L-alanyl-gamma-D-glutamyl-L-lysyl-D-alanyl-D-alanine => ADP + H+ + phosphate + Undecaprenyl-diphospho-N-acetylmuramoyl-(N-acetylglucosamine)-L-alanyl-D-isoglutaminyl-L-lysyl-D-alanyl-D-alanine | cytosol | 6.3.1.2, 6.3.5.- | g.3231.peg.369 or g.3231.peg.349 | -
UDCPDPS: Undecaprenyl diphosphate synthase | Farnesyl diphosphate + 8 Isopentenyl diphosphate => 8 Diphosphate + Undecaprenyl diphosphate | cytosol | 2.5.1, 2.5.1.31, 2.5.1. | - | -
URFGTT | 2-Octaprenyl-6-methoxy-1,4-benzoquinone + S-Adenosyl-L-methionine => 2-Octaprenyl-3-methyl-6-methoxy-1,4-benzoquinone + S-Adenosyl-L-homocysteine + H+ | cytosol | 2.1.1.163, 2.1.1.201 | g.3231.peg.1450 | -